A KEGG organism pathway
Organism: Gallibacterium anatis (Prokaryotes > Bacteria > other Gammaproteobacteria > Gallibacterium) (part 2 of 2)
Derived from the reference map by orthology, which does not show that the pathway is active here.

[Further reactions]
* trans,trans-Farnesyl diphosphate <=> all-trans-Octaprenyl diphosphate. trans,trans-Farnesyl diphosphate + 5 Isopentenyl diphosphate <=> all-trans-Octaprenyl diphosphate + 5 Diphosphate (R09248, EC 2.5.1.90). Catalysed by octaprenyl-diphosphate synthase: UMN179_00983.
* Acyl-carrier protein + Malonyl-CoA <=> Malonyl-[acyl-carrier protein]. Malonyl-CoA + Acyl-carrier protein <=> CoA + Malonyl-[acyl-carrier protein] (R01626, EC 2.3.1.39). Catalysed by [acyl-carrier-protein] S-malonyltransferase: UMN179_00973.
* Acetyl-CoA <=> Malonyl-CoA. ATP + Acetyl-CoA + HCO3- <=> ADP + Orthophosphate + Malonyl-CoA (R00742, EC 6.4.1.2). Catalysed by acetyl-CoA carboxylase, biotin carboxylase subunit: UMN179_01466; acetyl-CoA carboxylase carboxyl transferase subunit alpha: UMN179_02106; acetyl-CoA carboxylase carboxyl transferase subunit beta: UMN179_02441; acetyl-CoA carboxylase biotin carboxyl carrier protein: UMN179_01467.
* Acetaldehyde <=> Acetate. Acetaldehyde + NAD+ + H2O <=> Acetate + NADH + H+ (R00710, EC 1.2.1.3). Catalysed by aldehyde dehydrogenase (NAD+): UMN179_01656.
* Acetate <=> Acetyl-CoA. ATP + Acetate + CoA <=> AMP + Diphosphate + Acetyl-CoA (R00235, EC 6.2.1.1). Catalysed by acetyl-CoA synthetase: UMN179_00520, UMN179_00525.
* Propanoyl-CoA + Acetyl-CoA <=> 2-Methylacetoacetyl-CoA. Propanoyl-CoA + Acetyl-CoA <=> CoA + 2-Methylacetoacetyl-CoA (R00927, EC 2.3.1.16). Catalysed by acetyl-CoA acyltransferase: UMN179_01472.
* Malonyl-CoA <=> Dodecanoyl-[acyl-carrier protein]. Malonyl-CoA + Acetyl-CoA <=> Dodecanoyl-[acyl-carrier protein] (R11671). Catalysed by 3-oxoacyl-[acyl-carrier protein] reductase: UMN179_00974; enoyl-[acyl-carrier protein] reductase I: UMN179_01854; [acyl-carrier-protein] S-malonyltransferase: UMN179_00973.
* L-Aspartate <=> Oxaloacetate. L-Aspartate + 2-Oxoglutarate <=> Oxaloacetate + L-Glutamate (R00355, EC 2.6.1.1). Catalysed by aspartate aminotransferase: UMN179_02246.
* Oxaloacetate <=> Phosphoenolpyruvate. ATP + Oxaloacetate <=> ADP + Phosphoenolpyruvate + CO2 (R00341, EC 4.1.1.49). Catalysed by phosphoenolpyruvate carboxykinase (ATP): UMN179_00979.
* Pyruvate <=> Phosphoenolpyruvate. ATP + Pyruvate <=> ADP + Phosphoenolpyruvate (R00200, EC 2.7.1.40). Catalysed by pyruvate kinase: UMN179_00028.
* Pyruvate <=> Acetyl-CoA. Pyruvate + CoA + NAD+ <=> Acetyl-CoA + CO2 + NADH + H+ (R00209, EC 1.2.1.104). Catalysed by pyruvate dehydrogenase E1 component: UMN179_02183; dihydrolipoyl dehydrogenase: UMN179_02185; pyruvate dehydrogenase E2 component (dihydrolipoyllysine-residue acetyltransferase): UMN179_02184.
* L-Tyrosine <=> 3-(4-Hydroxyphenyl)pyruvate. L-Tyrosine + 2-Oxoglutarate <=> 3-(4-Hydroxyphenyl)pyruvate + L-Glutamate (R00734, EC 2.6.1.1, 2.6.1.9). Catalysed by aspartate aminotransferase: UMN179_02246; histidinol-phosphate aminotransferase: UMN179_01800, UMN179_02055.
* Dimethylallyl diphosphate <=> tRNA containing 6-isopentenyladenosine. Dimethylallyl diphosphate + tRNA adenine <=> Diphosphate + tRNA containing 6-isopentenyladenosine (R01122, EC 2.5.1.75). Catalysed by tRNA dimethylallyltransferase: UMN179_01961.
* Dimethylallyl diphosphate <=> 1-Hydroxy-2-methyl-2-butenyl 4-diphosphate. Dimethylallyl diphosphate + 2 Oxidized ferredoxin + H2O <=> 1-Hydroxy-2-methyl-2-butenyl 4-diphosphate + 2 Reduced ferredoxin + 2 H+ (R08210, EC 1.17.7.4). Catalysed by 4-hydroxy-3-methylbut-2-en-1-yl diphosphate reductase: UMN179_01336.
* Menaquinone <=> Menaquinol. Menaquinone + H+ + NADH <=> Menaquinol + NAD+ (R02964, EC 1.6.5.2). Catalysed by NAD(P)H dehydrogenase (quinone): UMN179_00078.
* Phylloquinol <=> Phylloquinone. Phylloquinone + NADH + H+ <=> Phylloquinol + NAD+ (R03816, EC 1.6.5.2). Catalysed by NAD(P)H dehydrogenase (quinone): UMN179_00078.
* L-Valine <=> 3-Methyl-2-oxobutanoic acid. L-Valine + Pyruvate <=> 3-Methyl-2-oxobutanoic acid + L-Alanine (R01215, EC 2.6.1.66). Catalysed by alanine-synthesizing transaminase: UMN179_01419.
* 2-Oxoglutarate <=> Succinyl-CoA. 2-Oxoglutarate + CoA + NAD+ <=> Succinyl-CoA + CO2 + NADH + H+ (R08549, EC 1.2.1.105). Catalysed by 2-oxoglutarate dehydrogenase E1 component: UMN179_00396; dihydrolipoyl dehydrogenase: UMN179_02185; 2-oxoglutarate dehydrogenase E2 component (dihydrolipoamide succinyltransferase): UMN179_00395.
* L-Glutamate <=> 2-Oxoglutarate. 2 L-Glutamate + NADP+ <=> L-Glutamine + 2-Oxoglutarate + NADPH + H+ (R00114, EC 1.4.1.13). Catalysed by glutamate synthase (NADPH) large chain: UMN179_00528; glutamate synthase (NADPH) small chain: UMN179_00527.
* L-Glutamate <=> L-Glutamyl 5-phosphate. ATP + L-Glutamate <=> ADP + L-Glutamyl 5-phosphate (R00239, EC 2.7.2.11). Catalysed by glutamate 5-kinase: UMN179_01363.
* L-Glutamate <=> N-Acetyl-L-glutamate. Acetyl-CoA + L-Glutamate <=> CoA + N-Acetyl-L-glutamate (R00259, EC 2.3.1.1). Catalysed by amino-acid N-acetyltransferase: UMN179_00539.
* N-Acetyl-L-glutamate <=> N-Acetyl-L-glutamate 5-phosphate. ATP + N-Acetyl-L-glutamate <=> ADP + N-Acetyl-L-glutamate 5-phosphate (R02649, EC 2.7.2.8). Catalysed by acetylglutamate kinase: UMN179_01251.
* L-Glutamate + L-Aspartate 4-semialdehyde <=> 2-Oxoglutarate + L-2,4-Diaminobutanoate (R06977, EC 2.6.1.76). Catalysed by diaminobutyrate-2-oxoglutarate transaminase: UMN179_01756.
* Links L-2,4-Diaminobutanoate and 1,3-Diaminopropane. L-2,4-Diaminobutanoate <=> 1,3-Diaminopropane + CO2 (R07650, EC 4.1.1.86). Catalysed by L-2,4-diaminobutyrate decarboxylase: UMN179_01757.
* Uroporphyrinogen I <=> Coproporphyrinogen I. Uroporphyrinogen I <=> Coproporphyrinogen I + 4 CO2 (R04972, EC 4.1.1.37). Catalysed by uroporphyrinogen decarboxylase: UMN179_00884.
* Heme <=> Heme O. Heme + H2O + trans,trans-Farnesyl diphosphate <=> Heme O + Diphosphate (R07411, EC 2.5.1.141). Catalysed by heme o synthase: UMN179_02038.
* Heme <=> Biliverdin-IX-delta. Heme + 3 Reduced acceptor + 3 Oxygen <=> Biliverdin-IX-delta + CO + Fe2+ + 3 Acceptor + 3 H2O (R11816, EC 1.14.99.58). Catalysed by heme oxygenase (biliverdin-IX-beta and delta-forming): UMN179_02265.
* 3-Phospho-D-glycerate <=> 3-Phospho-D-glyceroyl phosphate. ATP + 3-Phospho-D-glycerate <=> ADP + 3-Phospho-D-glyceroyl phosphate (R01512, EC 2.7.2.3). Catalysed by phosphoglycerate kinase: UMN179_01127.
* 3-Phospho-D-glycerate <=> 3-Phosphonooxypyruvate. 3-Phospho-D-glycerate + NAD+ <=> 3-Phosphonooxypyruvate + NADH + H+ (R01513, EC 1.1.1.95). Catalysed by D-3-phosphoglycerate dehydrogenase / 2-oxoglutarate reductase: UMN179_01295.
* L-Serine <=> Pyruvate. L-Serine <=> Pyruvate + Ammonia (R00220, EC 4.3.1.17, 4.3.1.19). Catalysed by L-serine dehydratase: UMN179_00035; threonine dehydratase: UMN179_01403.
* L-Serine <=> O-Phospho-L-serine. O-Phospho-L-serine + H2O <=> L-Serine + Orthophosphate (R00582, EC 3.1.3.3). Catalysed by phosphoserine phosphatase: UMN179_02176.
* O-Phospho-L-serine <=> 3-Phosphonooxypyruvate. O-Phospho-L-serine + 2-Oxoglutarate <=> 3-Phosphonooxypyruvate + L-Glutamate (R04173, EC 2.6.1.52). Catalysed by phosphoserine aminotransferase: UMN179_02056.
* L-Cystathionine <=> L-Homocysteine. L-Cystathionine + H2O <=> L-Homocysteine + Ammonia + Pyruvate (R01286, EC 4.4.1.13). Catalysed by cysteine-S-conjugate beta-lyase: UMN179_01700.
* 2-(2'-Methylthio)ethylmalic acid <=> 3-(2'-Methylthio)ethylmalic acid (R08620, EC 4.2.1.170). Catalysed by 3-isopropylmalate/(R)-2-methylmalate dehydratase large subunit: UMN179_00672.
* 2-Oxo-5-methylthiopentanoic acid <=> Homomethionine. 2-Oxo-5-methylthiopentanoic acid + L-Amino acid <=> Homomethionine + 2-Oxo acid (R08622, EC 2.6.1.-). Catalysed by branched-chain amino acid aminotransferase: UMN179_00271.
* L-Homocysteine <=> L-Methionine. 5-Methyltetrahydropteroyltri-L-glutamate + L-Homocysteine <=> Tetrahydropteroyltri-L-glutamate + L-Methionine (R04405, EC 2.1.1.14). Catalysed by 5-methyltetrahydropteroyltriglutamate--homocysteine methyltransferase: UMN179_00386.
* D-Glycerate <=> 2-Phospho-D-glycerate. D-Glycerate + ATP <=> 2-Phospho-D-glycerate + ADP (R08572, EC 2.7.1.165). Catalysed by glycerate 2-kinase: UMN179_01945.
* 2-Phospho-D-glycerate <=> Phosphoenolpyruvate. 2-Phospho-D-glycerate <=> Phosphoenolpyruvate + H2O (R00658, EC 4.2.1.11). Catalysed by enolase 1/2/3: UMN179_01289.
* 2-Phospho-D-glycerate <=> 3-Phospho-D-glycerate (R01518, EC 5.4.2.11). Catalysed by 2,3-bisphosphoglycerate-dependent phosphoglycerate mutase: UMN179_00998.
* Ammonia <=> L-Glutamine. L-Glutamine + H2O <=> L-Glutamate + Ammonia (R00256, EC 6.3.5.5). Catalysed by carbamoyl-phosphate synthase large subunit: UMN179_00875; carbamoyl-phosphate synthase small subunit: UMN179_00874.
* L-Proline <=> (S)-1-Pyrroline-5-carboxylate. L-Proline + NAD+ <=> (S)-1-Pyrroline-5-carboxylate + NADH + H+ (R01248, EC 1.5.1.2). Catalysed by pyrroline-5-carboxylate reductase: UMN179_01428.
* L-Proline <=> (S)-1-Pyrroline-5-carboxylate. L-Proline + NADP+ <=> (S)-1-Pyrroline-5-carboxylate + NADPH + H+ (R01251, EC 1.5.1.2). Catalysed by pyrroline-5-carboxylate reductase: UMN179_01428.
* L-Proline <=> (S)-1-Pyrroline-5-carboxylate. L-Proline + Quinone <=> (S)-1-Pyrroline-5-carboxylate + Hydroquinone (R01253, EC 1.5.5.2). Catalysed by RHH-type transcriptional regulator, proline utilization regulon repressor / proline dehydrogenase / delta 1-pyrroline-5-carboxylate dehydrogenase: UMN179_00733.
* ATP + Glycerol <=> ADP + sn-Glycerol 3-phosphate (R00847, EC 2.7.1.30). Catalysed by glycerol kinase: UMN179_00730.
* Links D-Glyceraldehyde and D-Glycerate. D-Glyceraldehyde + NAD+ + H2O <=> D-Glycerate + NADH + H+ (R01752, EC 1.2.1.3). Catalysed by aldehyde dehydrogenase (NAD+): UMN179_01656.
* CDP-diacylglycerol <=> Phosphatidylserine. CDP-diacylglycerol + L-Serine <=> CMP + Phosphatidylserine (R01800, EC 2.7.8.8). Catalysed by CDP-diacylglycerol---serine O-phosphatidyltransferase: UMN179_01435.
* Phosphatidylserine <=> Phosphatidylethanolamine. Phosphatidylserine <=> Phosphatidylethanolamine + CO2 (R02055, EC 4.1.1.65). Catalysed by phosphatidylserine decarboxylase: UMN179_00968.
* Phosphatidate <=> CDP-diacylglycerol. CTP + Phosphatidate <=> Diphosphate + CDP-diacylglycerol (R01799, EC 2.7.7.41). Catalysed by phosphatidate cytidylyltransferase: UMN179_01873.
* Phosphatidate <=> 1-Acyl-sn-glycerol 3-phosphate. Phosphatidate + CoA <=> 1-Acyl-sn-glycerol 3-phosphate + Acyl-CoA (R02241, EC 2.3.1.51). Catalysed by 1-acyl-sn-glycerol-3-phosphate acyltransferase: UMN179_00610.
* 1,2-Diacyl-sn-glycerol <=> Phosphatidate. ATP + 1,2-Diacyl-sn-glycerol <=> ADP + Phosphatidate (R02240, EC 2.7.1.107). Catalysed by diacylglycerol kinase (ATP): UMN179_01339.
* Phosphatidylcholine <=> (9Z,12Z,15Z)-Octadecatrienoic acid. Phosphatidylcholine + H2O <=> 1-Acyl-sn-glycero-3-phosphocholine + (9Z,12Z,15Z)-Octadecatrienoic acid (R07859, EC 3.1.1.4). Catalysed by phospholipase A1/A2: UMN179_01529.
* Phosphatidylcholine <=> (9Z,12Z,15Z)-Octadecatrienoic acid. Phosphatidylcholine + H2O <=> 2-Acyl-sn-glycero-3-phosphocholine + (9Z,12Z,15Z)-Octadecatrienoic acid (R07860, EC 3.1.1.32). Catalysed by phospholipase A1/A2: UMN179_01529.
* ADP <=> ATP. ATP + NDP <=> ADP + Nucleoside triphosphate (R00331, EC 2.7.4.6). Catalysed by nucleoside-diphosphate kinase: UMN179_01717.
* L-Glutamate 5-semialdehyde <=> L-Glutamyl 5-phosphate. L-Glutamate 5-semialdehyde + Orthophosphate + NADP+ <=> L-Glutamyl 5-phosphate + NADPH + H+ (R03313, EC 1.2.1.41). Catalysed by glutamate-5-semialdehyde dehydrogenase: UMN179_01362.
* N-Acetyl-L-glutamate 5-semialdehyde <=> N-Acetyl-L-glutamate 5-phosphate. N-Acetyl-L-glutamate 5-semialdehyde + Orthophosphate + NADP+ <=> N-Acetyl-L-glutamate 5-phosphate + NADPH + H+ (R03443, EC 1.2.1.38). Catalysed by N-acetyl-gamma-glutamyl-phosphate reductase: UMN179_01252.
* sn-Glycerol 3-phosphate <=> Glycerone phosphate. sn-Glycerol 3-phosphate + NAD+ <=> Glycerone phosphate + NADH + H+ (R00842, EC 1.1.1.94). Catalysed by glycerol-3-phosphate dehydrogenase (NAD(P)+): UMN179_00995.
* sn-Glycerol 3-phosphate <=> Glycerone phosphate. sn-Glycerol 3-phosphate + NADP+ <=> Glycerone phosphate + NADPH + H+ (R00844, EC 1.1.1.94). Catalysed by glycerol-3-phosphate dehydrogenase (NAD(P)+): UMN179_00995.
* sn-Glycerol 3-phosphate <=> Glycerone phosphate. sn-Glycerol 3-phosphate + FAD <=> Glycerone phosphate + FADH2 (R00848, EC 1.1.5.3). Catalysed by glycerol-3-phosphate dehydrogenase: UMN179_01388; glycerol-3-phosphate dehydrogenase subunit B: UMN179_01389; glycerol-3-phosphate dehydrogenase subunit C: UMN179_01390.
* sn-Glycerol 3-phosphate <=> 1-Acyl-sn-glycerol 3-phosphate. sn-Glycerol 3-phosphate + Acyl-CoA <=> 1-Acyl-sn-glycerol 3-phosphate + CoA (R00851, EC 2.3.1.15). Catalysed by glycerol-3-phosphate O-acyltransferase: UMN179_00764.
* sn-Glycerol 3-phosphate <=> 1-Acyl-sn-glycerol 3-phosphate. Acyl phosphate + sn-Glycerol 3-phosphate <=> 1-Acyl-sn-glycerol 3-phosphate + Orthophosphate (R12241, EC 2.3.1.275). Catalysed by acyl phosphate:glycerol-3-phosphate acyltransferase: UMN179_02311.
* D-Ribulose 5-phosphate <=> D-Xylulose 5-phosphate (R01529, EC 5.1.3.1). Catalysed by ribulose-phosphate 3-epimerase: UMN179_01674.
* 2-Polyprenyl-6-methoxyphenol <=> 2-Polyprenyl-6-methoxy-1,4-benzoquinone. 2-Polyprenyl-6-methoxyphenol + Oxygen <=> 2-Polyprenyl-6-methoxy-1,4-benzoquinone + H2O (R08773, EC 1.14.13.-). Catalysed by 2-octaprenyl-6-methoxyphenol hydroxylase: UMN179_00835.
* 2-Polyprenyl-6-methoxy-1,4-benzoquinone <=> 2-Polyprenyl-3-methyl-6-methoxy-1,4-benzoquinone. 2-Polyprenyl-6-methoxy-1,4-benzoquinone + S-Adenosyl-L-methionine <=> 2-Polyprenyl-3-methyl-6-methoxy-1,4-benzoquinone + S-Adenosyl-L-homocysteine (R08774). Catalysed by demethylmenaquinone methyltransferase / 2-methoxy-6-polyprenyl-1,4-benzoquinol methylase: UMN179_02083.
* 2-Polyprenyl-3-methyl-6-methoxy-1,4-benzoquinone <=> 2-Polyprenyl-3-methyl-5-hydroxy-6-methoxy-1,4-benzoquinone. 2-Polyprenyl-3-methyl-6-methoxy-1,4-benzoquinone + Reduced acceptor + Oxygen <=> 2-Polyprenyl-3-methyl-5-hydroxy-6-methoxy-1,4-benzoquinone + Acceptor + H2O (R08775, EC 1.14.13.-). Catalysed by 3-demethoxyubiquinol 3-hydroxylase: UMN179_00447.
* D-Fructose 6-phosphate <=> D-Fructose 1,6-bisphosphate. ATP + D-Fructose 6-phosphate <=> ADP + D-Fructose 1,6-bisphosphate (R00756, EC 2.7.1.11). Catalysed by 6-phosphofructokinase 1: UMN179_02076.
* D-Fructose 1,6-bisphosphate <=> Glycerone phosphate + D-Glyceraldehyde 3-phosphate (R01068, EC 4.1.2.13). Catalysed by fructose-bisphosphate aldolase, class II: UMN179_01128.
* D-Glyceraldehyde 3-phosphate <=> Glycerone phosphate (R01015, EC 5.3.1.1). Catalysed by triosephosphate isomerase (TIM): UMN179_00679.
* D-Glyceraldehyde 3-phosphate <=> 3-Phospho-D-glyceroyl phosphate. D-Glyceraldehyde 3-phosphate + Orthophosphate + NAD+ <=> 3-Phospho-D-glyceroyl phosphate + NADH + H+ (R01061, EC 1.2.1.12). Catalysed by glyceraldehyde 3-phosphate dehydrogenase (phosphorylating): UMN179_00765.
* D-Glyceraldehyde 3-phosphate + D-Fructose 6-phosphate <=> D-Erythrose 4-phosphate + D-Xylulose 5-phosphate. D-Fructose 6-phosphate + D-Glyceraldehyde 3-phosphate <=> D-Erythrose 4-phosphate + D-Xylulose 5-phosphate (R01067, EC 2.2.1.1). Catalysed by transketolase: UMN179_01177, UMN179_01178, UMN179_01814.
* D-Glyceraldehyde 3-phosphate + Sedoheptulose 7-phosphate <=> D-Xylulose 5-phosphate + D-Ribose 5-phosphate. Sedoheptulose 7-phosphate + D-Glyceraldehyde 3-phosphate <=> D-Ribose 5-phosphate + D-Xylulose 5-phosphate (R01641, EC 2.2.1.1). Catalysed by transketolase: UMN179_01177, UMN179_01178, UMN179_01814.
* D-Ribose 5-phosphate <=> 5-Phospho-alpha-D-ribose 1-diphosphate. ATP + D-Ribose 5-phosphate <=> AMP + 5-Phospho-alpha-D-ribose 1-diphosphate (R01049, EC 2.7.6.1). Catalysed by ribose-phosphate pyrophosphokinase: UMN179_02279.
* D-Ribose 5-phosphate <=> D-Ribulose 5-phosphate (R01056, EC 5.3.1.6). Catalysed by ribose 5-phosphate isomerase A: UMN179_01294; ribose 5-phosphate isomerase B: UMN179_01124.
* D-Glyceraldehyde 3-phosphate + Sedoheptulose 7-phosphate <=> D-Erythrose 4-phosphate + D-Fructose 6-phosphate. Sedoheptulose 7-phosphate + D-Glyceraldehyde 3-phosphate <=> D-Erythrose 4-phosphate + D-Fructose 6-phosphate (R08575, EC 2.2.1.2). Catalysed by transaldolase: UMN179_01918.
* D-Fructose 6-phosphate <=> D-Fructose 1,6-bisphosphate. D-Fructose 1,6-bisphosphate + H2O <=> D-Fructose 6-phosphate + Orthophosphate (R00762, EC 3.1.3.11). Catalysed by fructose-1,6-bisphosphatase II: UMN179_01376; fructose-1,6-bisphosphatase I: UMN179_02272.
* 2-Oxoadipate <=> Glutaryl-CoA. 2-Oxoadipate + CoA + NAD+ <=> Glutaryl-CoA + CO2 + NADH + H+ (R01933, EC 1.2.1.-). Catalysed by dihydrolipoyl dehydrogenase: UMN179_02185; 2-oxoglutarate dehydrogenase E2 component (dihydrolipoamide succinyltransferase): UMN179_00395.
* Indole <=> L-Tryptophan. L-Serine + Indole <=> L-Tryptophan + H2O (R00674, EC 4.2.1.20). Catalysed by tryptophan synthase alpha chain: UMN179_00016; tryptophan synthase beta chain: UMN179_00017.
* S-Adenosyl-L-methionine <=> S-Adenosylmethioninamine. S-Adenosyl-L-methionine + H+ <=> S-Adenosylmethioninamine + CO2 (R00178, EC 4.1.1.50). Catalysed by S-adenosylmethionine decarboxylase: UMN179_00604.
* L-Arginine <=> Agmatine. L-Arginine <=> Agmatine + CO2 (R00566, EC 4.1.1.19). Catalysed by arginine decarboxylase: UMN179_01290.
* Agmatine <=> Putrescine. Agmatine + H2O <=> Putrescine + Urea (R01157, EC 3.5.3.11). Catalysed by agmatinase: UMN179_01291.
* Prephenate <=> 3-(4-Hydroxyphenyl)pyruvate. Prephenate + NAD+ <=> 3-(4-Hydroxyphenyl)pyruvate + CO2 + NADH + H+ (R01728, EC 1.3.1.12). Catalysed by chorismate mutase / prephenate dehydrogenase: UMN179_00180.
* Isocitrate <=> Oxalosuccinate. Isocitrate + NADP+ <=> Oxalosuccinate + NADPH + H+ (R01899, EC 1.1.1.42). Catalysed by isocitrate dehydrogenase: UMN179_00516.
* Oxalosuccinate <=> 2-Oxoglutarate. Oxalosuccinate <=> 2-Oxoglutarate + CO2 (R00268, EC 1.1.1.42). Catalysed by isocitrate dehydrogenase: UMN179_00516.
* (S)-Malate <=> Fumarate. (S)-Malate <=> Fumarate + H2O (R01082, EC 4.2.1.2). Catalysed by fumarate hydratase, class II: UMN179_00075.
* alpha-D-Glucose 6-phosphate <=> beta-D-Glucose 6-phosphate (R02739, EC 5.1.3.15, 5.3.1.9). Catalysed by glucose-6-phosphate 1-epimerase: UMN179_02229; glucose-6-phosphate isomerase: UMN179_00695.
* beta-D-Glucose 6-phosphate <=> D-Glucono-1,5-lactone 6-phosphate. beta-D-Glucose 6-phosphate + NADP+ <=> D-Glucono-1,5-lactone 6-phosphate + NADPH + H+ (R02736, EC 1.1.1.363, 1.1.1.49). Catalysed by glucose-6-phosphate 1-dehydrogenase: UMN179_01651.
* D-Glucono-1,5-lactone 6-phosphate <=> 6-Phospho-D-gluconate. D-Glucono-1,5-lactone 6-phosphate + H2O <=> 6-Phospho-D-gluconate (R02035, EC 3.1.1.31). Catalysed by 6-phosphogluconolactonase: UMN179_01650.
* 6-Phospho-D-gluconate <=> D-Ribulose 5-phosphate. 6-Phospho-D-gluconate + NADP+ <=> D-Ribulose 5-phosphate + CO2 + NADPH + H+ (R01528, EC 1.1.1.44). Catalysed by 6-phosphogluconate dehydrogenase: UMN179_01647.
* 6-Phospho-D-gluconate <=> D-Ribulose 5-phosphate. 6-Phospho-D-gluconate + NAD+ <=> D-Ribulose 5-phosphate + CO2 + NADH + H+ (R10221, EC 1.1.1.343). Catalysed by 6-phosphogluconate dehydrogenase: UMN179_01647.
* beta-D-Glucose 6-phosphate <=> D-Glucono-1,5-lactone 6-phosphate. beta-D-Glucose 6-phosphate + NAD+ <=> D-Glucono-1,5-lactone 6-phosphate + NADH + H+ (R10907, EC 1.1.1.363). Catalysed by glucose-6-phosphate 1-dehydrogenase: UMN179_01651.
* alpha-D-Glucose 6-phosphate <=> beta-D-Fructose 6-phosphate (R02740, EC 5.3.1.9). Catalysed by glucose-6-phosphate isomerase: UMN179_00695.
* alpha-D-Glucose 6-phosphate <=> D-Fructose 6-phosphate (R13199, EC 5.3.1.9). Catalysed by glucose-6-phosphate isomerase: UMN179_00695.
* D-Glucose 6-phosphate <=> D-Glucose. ATP + D-Glucose <=> ADP + D-Glucose 6-phosphate (R00299, EC 2.7.1.2). Catalysed by glucokinase: UMN179_00932.
* D-Gluconic acid <=> 6-Phospho-D-gluconate. ATP + D-Gluconic acid <=> ADP + 6-Phospho-D-gluconate (R01737, EC 2.7.1.12). Catalysed by gluconokinase: UMN179_00742.
* D-Glucose 6-phosphate <=> D-Fructose 6-phosphate (R00771, EC 5.3.1.9). Catalysed by glucose-6-phosphate isomerase: UMN179_00695.
* 1D-myo-Inositol 3-phosphate <=> myo-Inositol. 1D-myo-Inositol 3-phosphate + H2O <=> myo-Inositol + Orthophosphate (R01187, EC 3.1.3.25). Catalysed by myo-inositol-1(or 4)-monophosphatase: UMN179_01683, UMN179_01782.
* myo-Inositol <=> 2,4,6/3,5-Pentahydroxycyclohexanone. myo-Inositol + NAD+ <=> 2,4,6/3,5-Pentahydroxycyclohexanone + NADH + H+ (R01183, EC 1.1.1.18). Catalysed by myo-inositol 2-dehydrogenase / D-chiro-inositol 1-dehydrogenase: UMN179_01684.
* Starch <=> D-Glucose 1-phosphate. Starch + Orthophosphate <=> Amylose + D-Glucose 1-phosphate (R02111, EC 2.4.1.1). Catalysed by glycogen phosphorylase: UMN179_00173.
* L-Homoserine <=> O-Succinyl-L-homoserine. Succinyl-CoA + L-Homoserine <=> CoA + O-Succinyl-L-homoserine (R01777, EC 2.3.1.46). Catalysed by homoserine O-acetyltransferase/O-succinyltransferase: UMN179_00076.
* O-Succinyl-L-homoserine <=> Succinate + L-Cystathionine. O-Succinyl-L-homoserine + L-Cysteine <=> L-Cystathionine + Succinate (R03260, EC 2.5.1.48). Catalysed by cystathionine gamma-synthase: UMN179_00504.
* Succinate <=> Succinyl-CoA. ATP + Succinate + CoA <=> ADP + Orthophosphate + Succinyl-CoA (R00405, EC 6.2.1.5). Catalysed by succinyl-CoA synthetase alpha subunit: UMN179_00393; succinyl-CoA synthetase beta subunit: UMN179_00394.
* Succinate <=> Fumarate. Quinone + Succinate <=> Hydroquinone + Fumarate (R02164, EC 1.3.5.1). Catalysed by succinate dehydrogenase flavoprotein subunit: UMN179_00762; succinate dehydrogenase iron-sulfur subunit: UMN179_00761; succinate dehydrogenase subunit C: UMN179_00760; succinate dehydrogenase subunit D: UMN179_00759.
* L-Threonine <=> 2-Oxobutanoate. L-Threonine <=> 2-Oxobutanoate + Ammonia (R00996, EC 4.3.1.19). Catalysed by threonine dehydratase: UMN179_01403.
* Fe-coproporphyrin III <=> Coproporphyrin III. Fe-coproporphyrin III + 2 H+ <=> Coproporphyrin III + Fe2+ (R11329, EC 4.99.1.9). Catalysed by protoporphyrin/coproporphyrin ferrochelatase: UMN179_00074.
* Aminofructose 6-phosphate <=> Iminoerythrose 4-phosphate. Aminofructose 6-phosphate + D-Ribose 5-phosphate <=> Iminoerythrose 4-phosphate + Sedoheptulose 7-phosphate (R06590, EC 2.2.1.1). Catalysed by transketolase: UMN179_01177, UMN179_01178, UMN179_01814.
* AMP <=> ADP. ATP + AMP <=> 2 ADP (R00127, EC 2.7.4.3). Catalysed by adenylate kinase: UMN179_00425.
* IMP <=> 1-(5'-Phosphoribosyl)-5-formamido-4-imidazolecarboxamide. IMP + H2O <=> 1-(5'-Phosphoribosyl)-5-formamido-4-imidazolecarboxamide (R01127, EC 3.5.4.10). Catalysed by phosphoribosylaminoimidazolecarboxamide formyltransferase / IMP cyclohydrolase: UMN179_00692.
* IMP <=> Xanthosine 5'-phosphate. IMP + NAD+ + H2O <=> Xanthosine 5'-phosphate + NADH + H+ (R01130, EC 1.1.1.205). Catalysed by IMP dehydrogenase: UMN179_02422.
* Xanthosine 5'-phosphate <=> Xanthine. Xanthosine 5'-phosphate + Diphosphate <=> Xanthine + 5-Phospho-alpha-D-ribose 1-diphosphate (R02142, EC 2.4.2.22, 2.4.2.8). Catalysed by hypoxanthine phosphoribosyltransferase: UMN179_00077; xanthine phosphoribosyltransferase: UMN179_02081.
* Xanthosine 5'-phosphate <=> Xanthosine. Xanthosine 5'-phosphate + H2O <=> Xanthosine + Orthophosphate (R02719, EC 3.1.3.5). Catalysed by 5'/3'-nucleotidase: UMN179_01214; 5'-nucleotidase / UDP-sugar diphosphatase: UMN179_01557.
* Xanthosine <=> Xanthine. Xanthosine + Orthophosphate <=> Xanthine + alpha-D-Ribose 1-phosphate (R02297, EC 2.4.2.1). Catalysed by purine-nucleoside phosphorylase: UMN179_01755.
* L-Asparagine <=> L-Aspartate. ATP + L-Aspartate + Ammonia <=> AMP + Diphosphate + L-Asparagine (R00483, EC 6.3.1.1). Catalysed by aspartate--ammonia ligase: UMN179_01125.
* L-Asparagine <=> L-Aspartate. ATP + L-Aspartate + L-Glutamine + H2O <=> AMP + Diphosphate + L-Asparagine + L-Glutamate (R00578, EC 6.3.5.4). Catalysed by asparagine synthase (glutamine-hydrolysing): UMN179_00806.
* N-Acetylornithine <=> L-Ornithine. N-Acetylornithine + H2O <=> Acetate + L-Ornithine (R00669, EC 3.5.1.16). Catalysed by acetylornithine deacetylase: UMN179_01253.
* (S)-Lactate <=> Pyruvate. (S)-Lactate + NAD+ <=> Pyruvate + NADH + H+ (R00703, EC 1.1.1.27). Catalysed by L-lactate dehydrogenase: UMN179_01026.
* Ethanol <=> Acetaldehyde. Ethanol + NAD+ <=> Acetaldehyde + NADH + H+ (R00754, EC 1.1.1.1). Catalysed by acetaldehyde dehydrogenase / alcohol dehydrogenase: UMN179_01404.
* 5-Phosphoribosylamine <=> 5-Phospho-alpha-D-ribose 1-diphosphate. 5-Phosphoribosylamine + Diphosphate + L-Glutamate <=> L-Glutamine + 5-Phospho-alpha-D-ribose 1-diphosphate + H2O (R01072, EC 2.4.2.14). Catalysed by amidophosphoribosyltransferase: UMN179_00089.
* L-Leucine <=> 4-Methyl-2-oxopentanoate. L-Leucine + 2-Oxoglutarate <=> 4-Methyl-2-oxopentanoate + L-Glutamate (R01090, EC 2.6.1.42). Catalysed by branched-chain amino acid aminotransferase: UMN179_00271.
* alpha-D-Glucose <=> beta-D-Glucose (R01602, EC 5.1.3.3). Catalysed by aldose 1-epimerase: UMN179_01895.
* beta-D-Glucose <=> beta-D-Glucose 6-phosphate. ATP + beta-D-Glucose <=> ADP + beta-D-Glucose 6-phosphate (R01600, EC 2.7.1.2). Catalysed by glucokinase: UMN179_00932.
* alpha-D-Glucose <=> alpha-D-Glucose 6-phosphate. ATP + alpha-D-Glucose <=> ADP + alpha-D-Glucose 6-phosphate (R01786, EC 2.7.1.2). Catalysed by glucokinase: UMN179_00932.
* (S)-3-Hydroxybutanoyl-CoA <=> Acetoacetyl-CoA. (S)-3-Hydroxybutanoyl-CoA + NAD+ <=> Acetoacetyl-CoA + NADH + H+ (R01975, EC 1.1.1.35). Catalysed by 3-hydroxyacyl-CoA dehydrogenase / enoyl-CoA hydratase / 3-hydroxybutyryl-CoA epimerase: UMN179_01473.
* N-Acetylornithine <=> N-Acetyl-L-glutamate 5-semialdehyde. N-Acetylornithine + 2-Oxoglutarate <=> N-Acetyl-L-glutamate 5-semialdehyde + L-Glutamate (R02283, EC 2.6.1.11). Catalysed by acetylornithine/N-succinyldiaminopimelate aminotransferase: UMN179_00390.
* (S)-3-Hydroxybutanoyl-CoA <=> Crotonoyl-CoA. (S)-3-Hydroxybutanoyl-CoA <=> Crotonoyl-CoA + H2O (R03026, EC 4.2.1.17). Catalysed by 3-hydroxyacyl-CoA dehydrogenase / enoyl-CoA hydratase / 3-hydroxybutyryl-CoA epimerase: UMN179_01473.
* 5-Phosphoribosylamine <=> 5'-Phosphoribosylglycinamide. ATP + 5-Phosphoribosylamine + Glycine <=> ADP + Orthophosphate + 5'-Phosphoribosylglycinamide (R04144, EC 6.3.4.13). Catalysed by phosphoribosylamine---glycine ligase: UMN179_00691.
* 5'-Phosphoribosylglycinamide <=> 5'-Phosphoribosyl-N-formylglycinamide. 10-Formyltetrahydrofolate + 5'-Phosphoribosylglycinamide <=> Tetrahydrofolate + 5'-Phosphoribosyl-N-formylglycinamide (R04325, EC 2.1.2.2). Catalysed by phosphoribosylglycinamide formyltransferase 1: UMN179_00410.
* 5'-Phosphoribosyl-N-formylglycinamide <=> 2-(Formamido)-N1-(5'-phosphoribosyl)acetamidine. ATP + 5'-Phosphoribosyl-N-formylglycinamide + L-Glutamine + H2O <=> ADP + Orthophosphate + 2-(Formamido)-N1-(5'-phosphoribosyl)acetamidine + L-Glutamate (R04463, EC 6.3.5.3). Catalysed by phosphoribosylformylglycinamidine synthase: UMN179_01071.
* 2-(Formamido)-N1-(5'-phosphoribosyl)acetamidine <=> Aminoimidazole ribotide. ATP + 2-(Formamido)-N1-(5'-phosphoribosyl)acetamidine <=> ADP + Orthophosphate + Aminoimidazole ribotide (R04208, EC 6.3.3.1). Catalysed by phosphoribosylformylglycinamidine cyclo-ligase: UMN179_00409.
* Aminoimidazole ribotide <=> 5-Carboxyamino-1-(5-phospho-D-ribosyl)imidazole. ATP + Aminoimidazole ribotide + HCO3- <=> ADP + Orthophosphate + 5-Carboxyamino-1-(5-phospho-D-ribosyl)imidazole (R07404, EC 6.3.4.18). Catalysed by 5-(carboxyamino)imidazole ribonucleotide synthase: UMN179_02247.
* 5-Carboxyamino-1-(5-phospho-D-ribosyl)imidazole <=> 1-(5-Phospho-D-ribosyl)-5-amino-4-imidazolecarboxylate (R07405, EC 5.4.99.18). Catalysed by 5-(carboxyamino)imidazole ribonucleotide mutase: UMN179_02248.
* 1-(5-Phospho-D-ribosyl)-5-amino-4-imidazolecarboxylate <=> 1-(5'-Phosphoribosyl)-5-amino-4-(N-succinocarboxamide)-imidazole. ATP + 1-(5-Phospho-D-ribosyl)-5-amino-4-imidazolecarboxylate + L-Aspartate <=> ADP + Orthophosphate + 1-(5'-Phosphoribosyl)-5-amino-4-(N-succinocarboxamide)-imidazole (R04591, EC 6.3.2.6). Catalysed by phosphoribosylaminoimidazole-succinocarboxamide synthase: UMN179_00543.
* 1-(5'-Phosphoribosyl)-5-amino-4-(N-succinocarboxamide)-imidazole <=> 1-(5'-Phosphoribosyl)-5-amino-4-imidazolecarboxamide. 1-(5'-Phosphoribosyl)-5-amino-4-(N-succinocarboxamide)-imidazole <=> Fumarate + 1-(5'-Phosphoribosyl)-5-amino-4-imidazolecarboxamide (R04559, EC 4.3.2.2). Catalysed by adenylosuccinate lyase: UMN179_01280.
* 1-(5'-Phosphoribosyl)-5-amino-4-imidazolecarboxamide <=> 1-(5'-Phosphoribosyl)-5-formamido-4-imidazolecarboxamide. 10-Formyltetrahydrofolate + 1-(5'-Phosphoribosyl)-5-amino-4-imidazolecarboxamide <=> Tetrahydrofolate + 1-(5'-Phosphoribosyl)-5-formamido-4-imidazolecarboxamide (R04560, EC 2.1.2.3). Catalysed by phosphoribosylaminoimidazolecarboxamide formyltransferase / IMP cyclohydrolase: UMN179_00692.
* 5'-Phosphoribosylglycinamide <=> 5'-Phosphoribosyl-N-formylglycinamide. Formate + ATP + 5'-Phosphoribosylglycinamide <=> ADP + Orthophosphate + 5'-Phosphoribosyl-N-formylglycinamide (R06974, EC 6.3.1.21). Catalysed by phosphoribosylglycinamide formyltransferase 2: UMN179_01517.
* (2S,3S)-3-Hydroxy-2-methylbutanoyl-CoA <=> 2-Methylacetoacetyl-CoA. (2S,3S)-3-Hydroxy-2-methylbutanoyl-CoA + NAD+ <=> 2-Methylacetoacetyl-CoA + NADH + H+ (R04203, EC 1.1.1.35). Catalysed by 3-hydroxyacyl-CoA dehydrogenase / enoyl-CoA hydratase / 3-hydroxybutyryl-CoA epimerase: UMN179_01473.
* (2S,3S)-3-Hydroxy-2-methylbutanoyl-CoA <=> 2-Methylbut-2-enoyl-CoA. (2S,3S)-3-Hydroxy-2-methylbutanoyl-CoA <=> 2-Methylbut-2-enoyl-CoA + H2O (R04204, EC 4.2.1.17). Catalysed by 3-hydroxyacyl-CoA dehydrogenase / enoyl-CoA hydratase / 3-hydroxybutyryl-CoA epimerase: UMN179_01473.
* 2-Octaprenyl-6-methoxy-1,4-benzoquinone <=> 2-Octaprenyl-3-methyl-6-methoxy-1,4-benzoquinone. 2-Octaprenyl-6-methoxy-1,4-benzoquinone + S-Adenosyl-L-methionine <=> 2-Octaprenyl-3-methyl-6-methoxy-1,4-benzoquinone + S-Adenosyl-L-homocysteine (R04990). Catalysed by demethylmenaquinone methyltransferase / 2-methoxy-6-polyprenyl-1,4-benzoquinol methylase: UMN179_02083.
* 2-Octaprenyl-3-methyl-5-hydroxy-6-methoxy-1,4-benzoquinone <=> Ubiquinone-8. 2-Octaprenyl-3-methyl-5-hydroxy-6-methoxy-1,4-benzoquinone + S-Adenosyl-L-methionine <=> Ubiquinone-8 + S-Adenosyl-L-homocysteine (R05614, EC 2.1.1.64). Catalysed by 2-polyprenyl-6-hydroxyphenyl methylase / 3-demethylubiquinone-9 3-methyltransferase: UMN179_00297.
* UDP-glucose <=> D-Glucose 1-phosphate. UTP + D-Glucose 1-phosphate <=> Diphosphate + UDP-glucose (R00289, EC 2.7.7.9). Catalysed by UTP--glucose-1-phosphate uridylyltransferase: UMN179_01570, UMN179_02146.
* D-Fructose <=> D-Fructose 6-phosphate. ATP + D-Fructose <=> ADP + D-Fructose 6-phosphate (R00760, EC 2.7.1.4). Catalysed by fructokinase: UMN179_01100.
* Sucrose <=> D-Fructose. Sucrose + H2O <=> D-Fructose + D-Glucose (R00801, EC 3.2.1.20, 3.2.1.26). Catalysed by alpha-glucosidase: UMN179_01777; beta-fructofuranosidase: UMN179_01101.
* Enzyme N6-(dihydrolipoyl)lysine + NAD+ <=> Enzyme N6-(lipoyl)lysine + NADH + H+ (R07618, EC 1.8.1.4). Catalysed by dihydrolipoyl dehydrogenase: UMN179_02185.

[Other genes on the map]
* UMN179_01006: thiosulfate sulfurtransferase [K02439; EC 2.8.1.1]
* UMN179_00971: putative glycerol-3-phosphate acyltransferase PlsX [K03621; EC 2.3.1.274]

This pathway is Biosynthesis of secondary metabolites - Gallibacterium anatis.
KEGG pathway gan01110

[Modules complete in this genome]
* Valine/isoleucine biosynthesis, pyruvate => valine / 2-oxobutanoate => isoleucine (M00019)
* Cysteine biosynthesis, serine => cysteine (M00021)
* Shikimate pathway, phosphoenolpyruvate + erythrose-4P => chorismate (M00022)
* Tryptophan biosynthesis, chorismate => tryptophan (M00023)
* Riboflavin biosynthesis, plants and bacteria, GTP => riboflavin/FMN/FAD (M00125)
* Histidine biosynthesis, PRPP => histidine (M00026)
* Menaquinone biosynthesis, chorismate (+ polyprenyl-PP) => menaquinol (M00116)
* Threonine biosynthesis, aspartate => homoserine => threonine (M00018)
* Heme biosynthesis, plants and bacteria, glutamate => heme (M00121)
* Leucine biosynthesis, 2-oxoisovalerate => 2-oxoisocaproate (M00432)

[Related pathways]
* Glycolysis / Gluconeogenesis; Citrate cycle (TCA cycle); Pentose phosphate pathway; Ascorbate and aldarate metabolism; Ubiquinone and other terpenoid-quinone biosynthesis; Arginine biosynthesis; Purine metabolism; Alanine, aspartate and glutamate metabolism; Glycine, serine and threonine metabolism; Monobactam biosynthesis; Cysteine and methionine metabolism; Valine, leucine and isoleucine degradation; Valine, leucine and isoleucine biosynthesis; Lysine biosynthesis; Carbapenem biosynthesis; Histidine metabolism; Tryptophan metabolism; Phenylalanine, tyrosine and tryptophan biosynthesis; Novobiocin biosynthesis; Cyanoamino acid metabolism; Starch and sucrose metabolism; Streptomycin biosynthesis; Glycerophospholipid metabolism; alpha-Linolenic acid metabolism; Glyoxylate and dicarboxylate metabolism; Butanoate metabolism; Riboflavin metabolism; Pantothenate and CoA biosynthesis; Porphyrin metabolism; Terpenoid backbone biosynthesis; Biosynthesis of various plant secondary metabolites
